Pseudomonas_fluorescens_SBW25_SEED_model (auz107/DS_Lab): Reactions with no subsystem (part 3 of 3)
Organism: Pseudomonas fluorescens
340 reactions and 223 genes.

reaction | equation | compartment | EC | gene rule | PMID
rxn05361_c0: 4-methyl-3-hydroxy-hexanoyl-ACP hydro-lyase | 4-methyl-3-hydroxy-hexanoyl-ACP <=> 4-methyl-trans-hex-2-enoyl-ACP + H2O | cytosol_0 | 4.2.1.0 | kb|g.392.peg.426 | -
rxn05367_c0: 6-methyl-octanoyl-ACP:malonyl-[acyl-carrier-protein] C-acyltransferase (decarboxylating) | Malonyl-acyl-carrierprotein- + 6-methyl-octanoyl-ACP + H+ => 8-methyl-3-oxo-decanoyl-ACP + ACP + CO2 | cytosol_0 | 2.3.1.0 | (kb|g.392.peg.513 or kb|g.392.peg.4312 or kb|g.392.peg.299 or kb|g.392.peg.2136) and (kb|g.392.peg.4032 or kb|g.392.peg.2486) | -
rxn05368_c0: 8-methyl-3-oxo-decanoyl-ACP:NADP+ oxidoreductase | 8-methyl-3-oxo-decanoyl-ACP + NADPH + H+ <=> 8-methyl-3-hydroxy-decanoyl-ACP + NADP | cytosol_0 | 1.1.1.0 | kb|g.392.peg.985 or kb|g.392.peg.3127 or kb|g.392.peg.2948 or kb|g.392.peg.1337 or kb|g.392.peg.1418 or kb|g.392.peg.2818 or kb|g.392.peg.2950 or kb|g.392.peg.2533 or kb|g.392.peg.6075 or kb|g.392.peg.1252 or kb|g.392.peg.4065 or kb|g.392.peg.2939 or kb|g.392.peg.1536 or kb|g.392.peg.2856 or kb|g.392.peg.1882 | -
rxn05369_c0: 8-methyl-3-hydroxy-decanoyl-ACP hydro-lyase | 8-methyl-3-hydroxy-decanoyl-ACP <=> 8-methyl-trans-dec-2-enoyl-ACP + H2O | cytosol_0 | 4.2.1.0 | kb|g.392.peg.426 | -
rxn08847_c0: Lysophospholipase L2 (2-acylglycerophosphoglycerol, n-C14:1) | H2O + 2-Acyl-sn-glycero-3-phosphoglycerol tetradec-7-enoyl => tetradecenoate + Glycerophosphoglycerol + H+ | cytosol_0 | 3.1.1.5 | kb|g.392.peg.5793 or kb|g.392.peg.4985 | -
rxn05417_c0: 6-methyl-heptanoyl-ACP:malonyl-[acyl-carrier-protein] C-acyltransferase (decarboxylating) | 6-methyl-heptanoyl-ACP + Malonyl-acyl-carrierprotein- + H+ => ACP + CO2 + 8-methyl-3-oxo-nonanoyl-ACP | cytosol_0 | 2.3.1.0 | (kb|g.392.peg.513 or kb|g.392.peg.4312 or kb|g.392.peg.299 or kb|g.392.peg.2136) and (kb|g.392.peg.4032 or kb|g.392.peg.2486) | -
rxn05418_c0: 8-methyl-3-oxo-nonanoyl-ACP:NADP+ oxidoreductase | NADPH + H+ + 8-methyl-3-oxo-nonanoyl-ACP <=> NADP + 8-methyl-3-hydroxy-nonanoyl-ACP | cytosol_0 | 1.1.1.0 | kb|g.392.peg.985 or kb|g.392.peg.3127 or kb|g.392.peg.2948 or kb|g.392.peg.1337 or kb|g.392.peg.1418 or kb|g.392.peg.2818 or kb|g.392.peg.2950 or kb|g.392.peg.2533 or kb|g.392.peg.6075 or kb|g.392.peg.1252 or kb|g.392.peg.4065 or kb|g.392.peg.2939 or kb|g.392.peg.1536 or kb|g.392.peg.2856 or kb|g.392.peg.1882 | -
rxn05419_c0: 8-methyl-3-hydroxy-nonanoyl-ACP hydro-lyase | 8-methyl-3-hydroxy-nonanoyl-ACP <=> H2O + 8-methyl-trans-non-2-enoyl-ACP | cytosol_0 | 4.2.1.0 | kb|g.392.peg.426 | -
rxn10126_c0: succinate dehyrdogenase | FADH2 + Ubiquinone-8 => FAD + Ubiquinol-8 | cytosol_0 | - | (kb|g.392.peg.1333 and kb|g.392.peg.1443) or kb|g.392.peg.1683 or kb|g.392.peg.1768 | -
rxn05737_c0: FMN-dependent monooxygenase (taurine) | FMNH2 + Taurine + O2 => FMN + Aminoacetaldehyde + H2O + Sulfite | cytosol_0 | 1.14.14.5 | kb|g.392.peg.5677 or kb|g.392.peg.1534 or kb|g.392.peg.1303 or kb|g.392.peg.3012 | -
rxn05735_c0: aldehyde dehydrogenase (aminoacetaldehyde, NAD) | NAD + Aminoacetaldehyde + H2O => NADH + Glycine + 2 H+ | cytosol_0 | - | kb|g.392.peg.5489 or kb|g.392.peg.3242 or kb|g.392.peg.840 or kb|g.392.peg.1565 | -
rxn06526_c0: NADPH:protein-disulfide oxidoreductase | Protein dithiol + NADP <=> NADPH + H+ + Protein disulfide | cytosol_0 | 1.8.1.8 | kb|g.392.peg.3001 or kb|g.392.peg.5916 | -
rxn05421_c0: 8-methyl-nonanoyl-ACP:malonyl-[acyl-carrier-protein] C-acyltransferase (decarboxylating) | Malonyl-acyl-carrierprotein- + H+ + 8-methyl-nonanoyl-ACP => ACP + 10-methyl-3-oxo-undecanoyl-ACP + CO2 | cytosol_0 | 2.3.1.0 | (kb|g.392.peg.513 or kb|g.392.peg.4312 or kb|g.392.peg.299 or kb|g.392.peg.2136) and (kb|g.392.peg.4032 or kb|g.392.peg.2486) | -
rxn05422_c0: 10-methyl-3-oxo-undecanoyl-ACP:NADP+ oxidoreductase | 10-methyl-3-oxo-undecanoyl-ACP + NADPH + H+ <=> 10-methyl-3-hydroxy-undecanoyl-ACP + NADP | cytosol_0 | 1.1.1.0 | kb|g.392.peg.985 or kb|g.392.peg.3127 or kb|g.392.peg.2948 or kb|g.392.peg.1337 or kb|g.392.peg.1418 or kb|g.392.peg.2818 or kb|g.392.peg.2950 or kb|g.392.peg.2533 or kb|g.392.peg.6075 or kb|g.392.peg.1252 or kb|g.392.peg.4065 or kb|g.392.peg.2939 or kb|g.392.peg.1536 or kb|g.392.peg.2856 or kb|g.392.peg.1882 | -
rxn05423_c0: 10-methyl-3-hydroxy-undecanoyl-ACP hydro-lyase | 10-methyl-3-hydroxy-undecanoyl-ACP <=> H2O + 10-methyl-trans-undec-2-enoyl-ACP | cytosol_0 | 4.2.1.0 | kb|g.392.peg.426 | -
rxn05392_c0: 7-methyl-octanoyl-ACP:malonyl-[acyl-carrier-protein] C-acyltransferase (decarboxylating) | 7-methyl-octanoyl-ACP + Malonyl-acyl-carrierprotein- + H+ => ACP + 9-methyl-3-oxo-decanoyl-ACP + CO2 | cytosol_0 | 2.3.1.0 | (kb|g.392.peg.513 or kb|g.392.peg.4312 or kb|g.392.peg.299 or kb|g.392.peg.2136) and (kb|g.392.peg.4032 or kb|g.392.peg.2486) | -
rxn05393_c0: 9-methyl-3-oxo-decanoyl-ACP:NADP+ oxidoreductase | 9-methyl-3-oxo-decanoyl-ACP + NADPH + H+ <=> NADP + 9-methyl-3-hydroxy-decanoyl-ACP | cytosol_0 | 1.1.1.0 | kb|g.392.peg.985 or kb|g.392.peg.3127 or kb|g.392.peg.2948 or kb|g.392.peg.1337 or kb|g.392.peg.1418 or kb|g.392.peg.2818 or kb|g.392.peg.2950 or kb|g.392.peg.2533 or kb|g.392.peg.6075 or kb|g.392.peg.1252 or kb|g.392.peg.4065 or kb|g.392.peg.2939 or kb|g.392.peg.1536 or kb|g.392.peg.2856 or kb|g.392.peg.1882 | -
rxn05394_c0: 9-methyl-3-hydroxy-decanoyl-ACP hydro-lyase | 9-methyl-3-hydroxy-decanoyl-ACP <=> 9-methyl-trans-dec-2-enoyl-ACP + H2O | cytosol_0 | 4.2.1.0 | kb|g.392.peg.426 | -
rxn02187_c0: 2-Acetolactate methylmutase | ALCTT <=> 2-Oxo-3-hydroxyisovalerate | cytosol_0 | 5.4.99.3 | kb|g.392.peg.4145 | -
rxn08467_c0: FMNH2-dependent monooxygenase | FMNH2 + Isethionate + O2 => FMN + H2O + Glycolaldehyde + Sulfite | cytosol_0 | 1.14.14.5 | kb|g.392.peg.5677 or kb|g.392.peg.1534 or kb|g.392.peg.1303 or kb|g.392.peg.3012 | -
rxn09997_c0: 4-amino-5-hydroxymethyl-2-methylpyrimidine synthetase | H2O + AIR <=> Toxopyrimidine + Glycolaldehyde + 2 H+ + 0.5 O2 + Phosphate | cytosol_0 | - | kb|g.392.peg.5375 | -
rxn12224_c0: 2-octaprenyl-6-methoxyphenol hydroxylase | O2 + 2-Octaprenyl-6-methoxyphenol => 2-Octaprenyl-6-methoxy-1,4-benzoquinone + H2O | cytosol_0 | - | kb|g.392.peg.5536 | -
rxn05250_c0: FACOAL160(ISO) | CoA + fa6 + ATP + H+ => AMP + fa6coa + PPi | cytosol_0 | 6.2.1.3 | kb|g.392.peg.3486 or kb|g.392.peg.1505 or kb|g.392.peg.4114 or kb|g.392.peg.2928 or kb|g.392.peg.1701 or kb|g.392.peg.4215 or kb|g.392.peg.2980 or kb|g.392.peg.3740 or kb|g.392.peg.3708 or kb|g.392.peg.1186 or kb|g.392.peg.3604 or kb|g.392.peg.2532 or kb|g.392.peg.1752 or kb|g.392.peg.2420 or kb|g.392.peg.2743 | -
rxn01241_c0: Dihydrolipoamide:NAD+ oxidoreductase | NAD + Dihydrolipoamide <=> Lipoamide + NADH + H+ | cytosol_0 | 1.8.1.4 | kb|g.392.peg.1765 or kb|g.392.peg.3327 | -
rxn08708_c0: LPS heptose kinase I (LPS core synthesis) | heptosyl-heptosyl-kdo2-lipidA + ATP <=> ADP + phospho-heptosyl-heptosyl-kdo2-lipidA | cytosol_0 | 2.7.-.- | kb|g.392.peg.5453 | -
rxn09240_c0: Sulfate adenyltransferase | H2O + ATP + Sulfate + GTP <=> PPi + GDP + Phosphate + APS | cytosol_0 | 2.7.7.4 | kb|g.392.peg.6153 and kb|g.392.peg.6008 | -
rxn05256_c0: APSPTi | trdrd + APS => trdox + AMP + Sulfite | cytosol_0 | 1.8.4.10 | kb|g.392.peg.4955 and kb|g.392.peg.4955 | -
rxn07438_c0: peptide-methionine:thioredoxin-disulfide S-oxidoreductase | Peptide-L-methionine + trdox + H2O <=> Peptide-L-methionine (R)-S-oxide + trdrd | cytosol_0 | 1.8.4.12 | kb|g.392.peg.1710 | -
rxn05733_c0: cysteine synthase (Thiosulfate) | O-Acetyl-L-serine + H2S2O3 + trdrd => trdox + Sulfite + L-Cysteine + Acetate | cytosol_0 | 2.5.1.47 | kb|g.392.peg.4164 or kb|g.392.peg.4509 or kb|g.392.peg.521 or kb|g.392.peg.191 | -
rxn09296_c0: hydrogen peroxide reductase (thioredoxin) | H2O2 + trdrd => trdox + 2 H2O | cytosol_0 | 1.11.1.- | kb|g.392.peg.3493 or kb|g.392.peg.3934 or kb|g.392.peg.5756 or kb|g.392.peg.5037 | -
rxn08129_c0: Amylomaltase (maltohexaose) | Maltose + Maltohexaose <=> D-Glucose + Maltoheptaose | cytosol_0 | 2.4.1.25 | kb|g.392.peg.2391 | -
rxn09978_c0: beta-glucosidase (methyl-alpha-D-glucoside) | H2O + alpha-Methyl-D-glucoside <=> Methanol + D-Glucose | cytosol_0 | 3.2.1.21 | kb|g.392.peg.3155 | -
rxn00223_c0: xylose isomerase | D-Glucose <=> D-Fructose | cytosol_0 | 5.3.1.5 | kb|g.392.peg.1858 | -
rxn09979_c0: beta-glucosidase | H2O + beta-Methylglucoside <=> Methanol + D-Glucose | cytosol_0 | 3.2.1.21 | kb|g.392.peg.3155 | -
rxn05252_c0: FACOAL170(ISO) | CoA + ATP + fa11 + H+ => fa11coa + AMP + PPi | cytosol_0 | 6.2.1.3 | kb|g.392.peg.3486 or kb|g.392.peg.1505 or kb|g.392.peg.4114 or kb|g.392.peg.2928 or kb|g.392.peg.1701 or kb|g.392.peg.4215 or kb|g.392.peg.2980 or kb|g.392.peg.3740 or kb|g.392.peg.3708 or kb|g.392.peg.1186 or kb|g.392.peg.3604 or kb|g.392.peg.2532 or kb|g.392.peg.1752 or kb|g.392.peg.2420 or kb|g.392.peg.2743 | -
rxn08180_c0: Biotin synthase | S-Adenosyl-L-methionine + S + Dethiobiotin => L-Methionine + 5'-Deoxyadenosine + H+ + BIOT | cytosol_0 | 2.8.1.6 | kb|g.392.peg.5016 | -
rxn08792_c0: L-Lactate dehydrogenase (ubiquinone) | L-Lactate + Ubiquinone-8 => Pyruvate + Ubiquinol-8 | cytosol_0 | 1.1.2.3 | kb|g.392.peg.3945 or kb|g.392.peg.3392 | -
rxn03991_c0: nitric oxide, NADPH2:oxygen oxidoreductase | 2 NO + NADPH + 2 O2 <=> NADP + H+ + 2 Nitrate | cytosol_0 | 1.14.12.17 | kb|g.392.peg.4755 | -
rxn03990_c0: nitric oxide, NAD(P)H2:oxygen oxidoreductase | NADH + 2 NO + 2 O2 <=> NAD + H+ + 2 Nitrate | cytosol_0 | 1.14.12.17 | kb|g.392.peg.4755 | -
rxn10067_c0: FMN-dependent monooxygenase (hexanesulfonate) | FMNH2 + hexanesulfonate + O2 => FMN + hexanal + H2O + Sulfite | cytosol_0 | - | kb|g.392.peg.5677 or kb|g.392.peg.1534 or kb|g.392.peg.1303 or kb|g.392.peg.3012 | -
rxn05413_c0: 4-methyl-pentanoyl-ACP:malonyl-[acyl-carrier-protein] C-acyltransferase (decarboxylating) | Malonyl-acyl-carrierprotein- + H+ + 4-methyl-pentanoyl-ACP => ACP + 6-methyl-3-oxo-heptanoyl-ACP + CO2 | cytosol_0 | 2.3.1.0 | (kb|g.392.peg.513 or kb|g.392.peg.4312 or kb|g.392.peg.299 or kb|g.392.peg.2136) and (kb|g.392.peg.4032 or kb|g.392.peg.2486) | -
rxn05414_c0: 6-methyl-3-oxo-heptanoyl-ACP:NADP+ oxidoreductase | 6-methyl-3-oxo-heptanoyl-ACP + NADPH + H+ <=> 6-methyl-3-hydroxy-heptanoyl-ACP + NADP | cytosol_0 | 1.1.1.0 | kb|g.392.peg.985 or kb|g.392.peg.3127 or kb|g.392.peg.2948 or kb|g.392.peg.1337 or kb|g.392.peg.1418 or kb|g.392.peg.2818 or kb|g.392.peg.2950 or kb|g.392.peg.2533 or kb|g.392.peg.6075 or kb|g.392.peg.1252 or kb|g.392.peg.4065 or kb|g.392.peg.2939 or kb|g.392.peg.1536 or kb|g.392.peg.2856 or kb|g.392.peg.1882 | -
rxn05415_c0: 6-methyl-3-hydroxy-heptanoyl-ACP hydro-lyase | 6-methyl-3-hydroxy-heptanoyl-ACP <=> 6-methyl-trans-hept-2-enoyl-ACP + H2O | cytosol_0 | 4.2.1.0 | kb|g.392.peg.426 | -
rxn05247_c0: FACOAL140(ISO) | CoA + fa1 + ATP + H+ => AMP + PPi + fa1coa | cytosol_0 | 6.2.1.3 | kb|g.392.peg.3486 or kb|g.392.peg.1505 or kb|g.392.peg.4114 or kb|g.392.peg.2928 or kb|g.392.peg.1701 or kb|g.392.peg.4215 or kb|g.392.peg.2980 or kb|g.392.peg.3740 or kb|g.392.peg.3708 or kb|g.392.peg.1186 or kb|g.392.peg.3604 or kb|g.392.peg.2532 or kb|g.392.peg.1752 or kb|g.392.peg.2420 or kb|g.392.peg.2743 | -
rxn08345_c0: 2,5-diketo-D-gluconate reductase | NADPH + H+ + 2,5-diketo-D-gluconate <=> 2-Dehydro-L-gulonate + NADP | cytosol_0 | 1.1.1.-, 1.1.1.274 | unknown gene and kb|g.392.peg.1899 | -
rxn05293_c0: MECDPDH | NADH + 2-C-methyl-D-erythritol2-4-cyclodiphosphate + H+ => NAD + 1-Hydroxy-2-methyl-2-butenyl 4-diphosphate + H2O | cytosol_0 | - | kb|g.392.peg.4901 | -
rxn01285_c0: R Tartrate carboxy lyase | H+ + Tartrate => Glycerate + CO2 | cytosol_0 | 4.1.1.73 | kb|g.392.peg.3803 and kb|g.392.peg.3803 | -
rxn09562_c0: guanylate kinase (GMP:dATP) | GMP + dATP <=> dADP + GDP | cytosol_0 | 2.7.4.8 | kb|g.392.peg.1307 or kb|g.392.peg.5698 | -
rxn11944_c0: Methyltransferase | S-Adenosyl-L-methionine + Tetrahydropteroyltri-L-glutamate => 5-Methyltetrahydropteroyltri-L-glutamate + S-Adenosyl-homocysteine + H+ | cytosol_0 | 2.1.1.- | kb|g.392.peg.3891 | -
rxn05248_c0: FACOAL150(anteiso) | CoA + ATP + fa4 + H+ => AMP + fa4coa + PPi | cytosol_0 | 6.2.1.3 | kb|g.392.peg.3486 or kb|g.392.peg.1505 or kb|g.392.peg.4114 or kb|g.392.peg.2928 or kb|g.392.peg.1701 or kb|g.392.peg.4215 or kb|g.392.peg.2980 or kb|g.392.peg.3740 or kb|g.392.peg.3708 or kb|g.392.peg.1186 or kb|g.392.peg.3604 or kb|g.392.peg.2532 or kb|g.392.peg.1752 or kb|g.392.peg.2420 or kb|g.392.peg.2743 | -
rxn08618_c0: glucosyltransferase I (LPS core synthesis) | UDP-glucose + inner core oligosaccharide lipid A <=> glucosyl-inner core oligosaccharide lipid A + UDP | cytosol_0 | 2.4.1.- | kb|g.392.peg.5575 | -
rxn05388_c0: 5-methyl-hexanoyl-ACP:malonyl-[acyl-carrier-protein] C-acyltransferase (decarboxylating) | Malonyl-acyl-carrierprotein- + 5-methyl-hexanoyl-ACP + H+ => ACP + 7-methyl-3-oxo-octanoyl-ACP + CO2 | cytosol_0 | 2.3.1.0 | (kb|g.392.peg.513 or kb|g.392.peg.4312 or kb|g.392.peg.299 or kb|g.392.peg.2136) and (kb|g.392.peg.4032 or kb|g.392.peg.2486) | -
rxn05389_c0: 7-methyl-3-oxo-octanoyl-ACP:NADP+ oxidoreductase | 7-methyl-3-oxo-octanoyl-ACP + NADPH + H+ <=> 7-methyl-3-hydroxy-octanoyl-ACP + NADP | cytosol_0 | 1.1.1.0 | kb|g.392.peg.985 or kb|g.392.peg.3127 or kb|g.392.peg.2948 or kb|g.392.peg.1337 or kb|g.392.peg.1418 or kb|g.392.peg.2818 or kb|g.392.peg.2950 or kb|g.392.peg.2533 or kb|g.392.peg.6075 or kb|g.392.peg.1252 or kb|g.392.peg.4065 or kb|g.392.peg.2939 or kb|g.392.peg.1536 or kb|g.392.peg.2856 or kb|g.392.peg.1882 | -
rxn05390_c0: 7-methyl-3-hydroxy-octanoyl-ACP hydro-lyase | 7-methyl-3-hydroxy-octanoyl-ACP <=> 7-methyl-trans-oct-2-enoyl-ACP + H2O | cytosol_0 | 4.2.1.0 | kb|g.392.peg.426 | -
rxn05429_c0: 12-methyl-tridecanoyl-ACP:malonyl-[acyl-carrier-protein] C-acyltransferase (decarboxylating) | Malonyl-acyl-carrierprotein- + 12-methyl-tridecanoyl-ACP + H+ => ACP + 14-methyl-3-oxo-pentadecanoyl-ACP + CO2 | cytosol_0 | 2.3.1.0 | (kb|g.392.peg.513 or kb|g.392.peg.4312 or kb|g.392.peg.299 or kb|g.392.peg.2136) and (kb|g.392.peg.4032 or kb|g.392.peg.2486) | -
rxn05430_c0: 14-methyl-3-oxo-pentadecanoyl-ACP:NADP+ oxidoreductase | NADPH + 14-methyl-3-oxo-pentadecanoyl-ACP + H+ <=> 14-methyl-3-hydroxy-pentadecanoyl-ACP + NADP | cytosol_0 | 1.1.1.0 | kb|g.392.peg.985 or kb|g.392.peg.3127 or kb|g.392.peg.2948 or kb|g.392.peg.1337 or kb|g.392.peg.1418 or kb|g.392.peg.2818 or kb|g.392.peg.2950 or kb|g.392.peg.2533 or kb|g.392.peg.6075 or kb|g.392.peg.1252 or kb|g.392.peg.4065 or kb|g.392.peg.2939 or kb|g.392.peg.1536 or kb|g.392.peg.2856 or kb|g.392.peg.1882 | -
rxn05431_c0: 14-methyl-3-hydroxy-pentadecanoyl-ACP hydro-lyase | 14-methyl-3-hydroxy-pentadecanoyl-ACP <=> 14-methyl-trans-pentadec-2-enoyl-ACP + H2O | cytosol_0 | 4.2.1.0 | kb|g.392.peg.426 | -
rxn10052_c0: adenylate kinase (Inorganic triphosphate) | AMP + Triphosphate + H+ <=> ADP + PPi | cytosol_0 | 2.7.4.3 | kb|g.392.peg.850 | -
rxn05937_c0: Ferredoxin:NADP+ oxidoreductase | NADP + H+ + Reducedferredoxin <=> NADPH + Oxidizedferredoxin | cytosol_0 | 1.18.1.2 | kb|g.392.peg.212 or kb|g.392.peg.4633 | -
rxn05251_c0: FACOAL170(anteiso) | CoA + ATP + fa12 + H+ => AMP + PPi + fa12coa | cytosol_0 | 6.2.1.3 | kb|g.392.peg.3486 or kb|g.392.peg.1505 or kb|g.392.peg.4114 or kb|g.392.peg.2928 or kb|g.392.peg.1701 or kb|g.392.peg.4215 or kb|g.392.peg.2980 or kb|g.392.peg.3740 or kb|g.392.peg.3708 or kb|g.392.peg.1186 or kb|g.392.peg.3604 or kb|g.392.peg.2532 or kb|g.392.peg.1752 or kb|g.392.peg.2420 or kb|g.392.peg.2743 | -
rxn05371_c0: 8-methyl-decanoyl-ACP:malonyl-[acyl-carrier-protein] C-acyltransferase (decarboxylating) | Malonyl-acyl-carrierprotein- + 8-methyl-decanoyl-ACP + H+ => ACP + 10-methyl-3-oxo-dodecanoyl-ACP + CO2 | cytosol_0 | 2.3.1.0 | (kb|g.392.peg.513 or kb|g.392.peg.4312 or kb|g.392.peg.299 or kb|g.392.peg.2136) and (kb|g.392.peg.4032 or kb|g.392.peg.2486) | -
rxn05372_c0: 10-methyl-3-oxo-dodecanoyl-ACP:NADP+ oxidoreductase | NADPH + 10-methyl-3-oxo-dodecanoyl-ACP + H+ <=> NADP + 10-methyl-3-hydroxy-dodecanoyl-ACP | cytosol_0 | 1.1.1.0 | kb|g.392.peg.985 or kb|g.392.peg.3127 or kb|g.392.peg.2948 or kb|g.392.peg.1337 or kb|g.392.peg.1418 or kb|g.392.peg.2818 or kb|g.392.peg.2950 or kb|g.392.peg.2533 or kb|g.392.peg.6075 or kb|g.392.peg.1252 or kb|g.392.peg.4065 or kb|g.392.peg.2939 or kb|g.392.peg.1536 or kb|g.392.peg.2856 or kb|g.392.peg.1882 | -
rxn05373_c0: 10-methyl-3-hydroxy-dodecanoyl-ACP hydro-lyase | 10-methyl-3-hydroxy-dodecanoyl-ACP <=> 10-methyl-trans-dodec-2-enoyl-ACP + H2O | cytosol_0 | 4.2.1.0 | kb|g.392.peg.426 | -
rxn05400_c0: 11-methyl-dodecanoyl-ACP:malonyl-[acyl-carrier-protein] C-acyltransferase (decarboxylating) | Malonyl-acyl-carrierprotein- + H+ + 11-methyl-dodecanoyl-ACP => ACP + 13-methyl-3-oxo-tetra-decanoyl-ACP + CO2 | cytosol_0 | 2.3.1.0 | (kb|g.392.peg.513 or kb|g.392.peg.4312 or kb|g.392.peg.299 or kb|g.392.peg.2136) and (kb|g.392.peg.4032 or kb|g.392.peg.2486) | -
rxn05401_c0: 13-methyl-3-oxo-tetra-decanoyl-ACP:NADP+ oxidoreductase | 13-methyl-3-oxo-tetra-decanoyl-ACP + NADPH + H+ <=> 13-methyl-3-hydroxy-tetra-decanoyl-ACP + NADP | cytosol_0 | 1.1.1.0 | kb|g.392.peg.985 or kb|g.392.peg.3127 or kb|g.392.peg.2948 or kb|g.392.peg.1337 or kb|g.392.peg.1418 or kb|g.392.peg.2818 or kb|g.392.peg.2950 or kb|g.392.peg.2533 or kb|g.392.peg.6075 or kb|g.392.peg.1252 or kb|g.392.peg.4065 or kb|g.392.peg.2939 or kb|g.392.peg.1536 or kb|g.392.peg.2856 or kb|g.392.peg.1882 | -
rxn05402_c0: 13-methyl-3-hydroxy-tetra-decanoyl-ACP hydro-lyase | 13-methyl-3-hydroxy-tetra-decanoyl-ACP <=> 13-methyl-trans-tetra-dec-2-enoyl-ACP + H2O | cytosol_0 | 4.2.1.0 | kb|g.392.peg.426 | -
rxn08819_c0: Lysophospholipase L2 (2-acylglycerophosphotidate, n-C14:1) | H2O + 2-tetradec-7-enoyl-sn-glycerol 3-phosphate => tetradecenoate + Glycerol-3-phosphate + H+ | cytosol_0 | 3.1.1.5 | kb|g.392.peg.5793 or kb|g.392.peg.4985 | -
rxn05425_c0: 10-methyl-undecanoyl-ACP:malonyl-[acyl-carrier-protein] C-acyltransferase (decarboxylating) | Malonyl-acyl-carrierprotein- + H+ + 10-methyl-undecanoyl-ACP => ACP + 12-methyl-3-oxo-tridecanoyl-ACP + CO2 | cytosol_0 | 2.3.1.0 | (kb|g.392.peg.513 or kb|g.392.peg.4312 or kb|g.392.peg.299 or kb|g.392.peg.2136) and (kb|g.392.peg.4032 or kb|g.392.peg.2486) | -
rxn05426_c0: 12-methyl-3-oxo-tridecanoyl-ACP:NADP+ oxidoreductase | 12-methyl-3-oxo-tridecanoyl-ACP + NADPH + H+ <=> NADP + 12-methyl-3-hydroxy-tridecanoyl-ACP | cytosol_0 | 1.1.1.0 | kb|g.392.peg.985 or kb|g.392.peg.3127 or kb|g.392.peg.2948 or kb|g.392.peg.1337 or kb|g.392.peg.1418 or kb|g.392.peg.2818 or kb|g.392.peg.2950 or kb|g.392.peg.2533 or kb|g.392.peg.6075 or kb|g.392.peg.1252 or kb|g.392.peg.4065 or kb|g.392.peg.2939 or kb|g.392.peg.1536 or kb|g.392.peg.2856 or kb|g.392.peg.1882 | -
rxn05427_c0: 12-methyl-3-hydroxy-tridecanoyl-ACP hydro-lyase | 12-methyl-3-hydroxy-tridecanoyl-ACP <=> 12-methyl-trans-tridec-2-enoyl-ACP + H2O | cytosol_0 | 4.2.1.0 | kb|g.392.peg.426 | -
rxn03406_c0: Undecaprenyl-diphospho-N-acetylmuramoyl-(N-acetylglucosamine)- | NH3 + Undecaprenyl-diphospho-N-acetylmuramoyl-(N-acetylglucosamine)-L-alanyl-D-glutamyl-L-lysyl-D-alanyl-D-alanine + ATP => ADP + Undecaprenyl-diphospho-N-acetylmuramoyl-(N-acetylglucosamine)-L-alanyl-D-glutaminyl-L-lysyl-D-alanyl-D-alanine + H+ + Phosphate | cytosol_0 | 6.3.1.2 | kb|g.392.peg.1441 | -
rxn01480_c0: 3-Hydroxy-2-methylpropanoate:NAD+ oxidoreductase | NAD + 3-Hydroxyisobutyrate <=> NADH + 3-Oxo-2-methylpropanoate + H+ | cytosol_0 | 1.1.1.35 | kb|g.392.peg.4095 or kb|g.392.peg.423 or kb|g.392.peg.5337 or kb|g.392.peg.4849 | -
rxn00671_c0: 2-Methyl-3-oxopropanoate:NAD+ oxidoreductase (CoA-propanoylating) | NAD + CoA + 3-Oxo-2-methylpropanoate <=> NADH + Propionyl-CoA + CO2 | cytosol_0 | 1.2.1.27 | kb|g.392.peg.6021 or kb|g.392.peg.4809 or kb|g.392.peg.1282 | -
rxn12638_c0: aminopeptidase | H2O + gly-pro-L => Glycine + L-Proline + H+ | cytosol_0 | - | kb|g.392.peg.2706 or kb|g.392.peg.558 or kb|g.392.peg.2541 or kb|g.392.peg.906 | -
rxn12643_c0: aminopeptidase | Ala-Leu + H2O => L-Alanine + L-Leucine | cytosol_0 | 3.4.13.18 | kb|g.392.peg.2706 or kb|g.392.peg.558 or kb|g.392.peg.2541 or kb|g.392.peg.906 | -
rxn05409_c0: 2-methylpropionyl-ACP:malonyl-[acyl-carrier-protein] C-acyltransferase (decarboxylating) | Malonyl-acyl-carrierprotein- + H+ + isobutyryl-ACP => ACP + 4-methyl-3-oxo-pentanoyl-ACP + CO2 | cytosol_0 | 2.3.1.0 | (kb|g.392.peg.513 or kb|g.392.peg.4312 or kb|g.392.peg.299 or kb|g.392.peg.2136) and (kb|g.392.peg.4032 or kb|g.392.peg.2486) | -
rxn05410_c0: 4-methyl-3-oxo-pentanoyl-ACP:NADP+ oxidoreductase | NADPH + 4-methyl-3-oxo-pentanoyl-ACP + H+ <=> 4-methyl-3-hydroxy-pentanoyl-ACP + NADP | cytosol_0 | 1.1.1.0 | kb|g.392.peg.985 or kb|g.392.peg.3127 or kb|g.392.peg.2948 or kb|g.392.peg.1337 or kb|g.392.peg.1418 or kb|g.392.peg.2818 or kb|g.392.peg.2950 or kb|g.392.peg.2533 or kb|g.392.peg.6075 or kb|g.392.peg.1252 or kb|g.392.peg.4065 or kb|g.392.peg.2939 or kb|g.392.peg.1536 or kb|g.392.peg.2856 or kb|g.392.peg.1882 | -
rxn05411_c0: 4-methyl-3-hydroxy-pentanoyl-ACP hydro-lyase | 4-methyl-3-hydroxy-pentanoyl-ACP <=> 4-methyl-trans-pent-2-enoyl-ACP + H2O | cytosol_0 | 4.2.1.0 | kb|g.392.peg.426 | -
rxn12206_c0: malonate decarboxylase | Malonate + H+ => CO2 + Acetate | cytosol_0 | 4.1.1.88, 4.1.1.89 | kb|g.392.peg.5503 and kb|g.392.peg.5146 and kb|g.392.peg.5231 and kb|g.392.peg.5145 and kb|g.392.peg.5483 and kb|g.392.peg.5784 and kb|g.392.peg.5034 | -
rxn05404_c0: 13-methyl-tetra-decanoyl-ACP:malonyl-[acyl-carrier-protein] C-acyltransferase (decarboxylating) | Malonyl-acyl-carrierprotein- + 13-methyl-tetra-decanoyl-ACP + H+ => ACP + 15-methyl-3-oxo-hexa-decanoyl-ACP + CO2 | cytosol_0 | 2.3.1.0 | (kb|g.392.peg.513 or kb|g.392.peg.4312 or kb|g.392.peg.299 or kb|g.392.peg.2136) and (kb|g.392.peg.4032 or kb|g.392.peg.2486) | -
rxn05405_c0: 15-methyl-3-oxo-hexa-decanoyl-ACP:NADP+ oxidoreductase | 15-methyl-3-oxo-hexa-decanoyl-ACP + NADPH + H+ <=> NADP + 15-methyl-3-hydroxy-hexa-decanoyl-ACP | cytosol_0 | 1.1.1.0 | kb|g.392.peg.985 or kb|g.392.peg.3127 or kb|g.392.peg.2948 or kb|g.392.peg.1337 or kb|g.392.peg.1418 or kb|g.392.peg.2818 or kb|g.392.peg.2950 or kb|g.392.peg.2533 or kb|g.392.peg.6075 or kb|g.392.peg.1252 or kb|g.392.peg.4065 or kb|g.392.peg.2939 or kb|g.392.peg.1536 or kb|g.392.peg.2856 or kb|g.392.peg.1882 | -
rxn05406_c0: 15-methyl-3-hydroxy-hexa-decanoyl-ACP hydro-lyase | 15-methyl-3-hydroxy-hexa-decanoyl-ACP <=> 15-methyl-trans-hexa-dec-2-enoyl-ACP + H2O | cytosol_0 | 4.2.1.0 | kb|g.392.peg.426 | -
rxn00231_c0: Acetamide amidohydrolase | Acetamide + H2O => NH3 + Acetate | cytosol_0 | 3.5.1.4 | kb|g.392.peg.1082 or kb|g.392.peg.1413 | -
rxn05375_c0: 10-methyl-dodecanoyl-ACP:malonyl-[acyl-carrier-protein] C-acyltransferase (decarboxylating) | Malonyl-acyl-carrierprotein- + H+ + 10-methyl-dodecanoyl-ACP => ACP + 12-methyl-3-oxo-tetra-decanoyl-ACP + CO2 | cytosol_0 | 2.3.1.0 | (kb|g.392.peg.513 or kb|g.392.peg.4312 or kb|g.392.peg.299 or kb|g.392.peg.2136) and (kb|g.392.peg.4032 or kb|g.392.peg.2486) | -
rxn05376_c0: 12-methyl-3-oxo-tetra-decanoyl-ACP:NADP+ oxidoreductase | 12-methyl-3-oxo-tetra-decanoyl-ACP + NADPH + H+ <=> NADP + 12-methyl-3-hydroxy-tetra-decanoyl-ACP | cytosol_0 | 1.1.1.0 | kb|g.392.peg.985 or kb|g.392.peg.3127 or kb|g.392.peg.2948 or kb|g.392.peg.1337 or kb|g.392.peg.1418 or kb|g.392.peg.2818 or kb|g.392.peg.2950 or kb|g.392.peg.2533 or kb|g.392.peg.6075 or kb|g.392.peg.1252 or kb|g.392.peg.4065 or kb|g.392.peg.2939 or kb|g.392.peg.1536 or kb|g.392.peg.2856 or kb|g.392.peg.1882 | -
rxn05377_c0: 12-methyl-3-hydroxy-tetra-decanoyl-ACP hydro-lyase | 12-methyl-3-hydroxy-tetra-decanoyl-ACP <=> 12-methyl-trans-tetra-dec-2-enoyl-ACP + H2O | cytosol_0 | 4.2.1.0 | kb|g.392.peg.426 | -
rxn08469_c0: FMNH2-dependent monooxygenase (ethanesulfonate) | FMNH2 + ethanesulfonate + O2 => Acetaldehyde + FMN + H2O + Sulfite | cytosol_0 | - | kb|g.392.peg.5677 or kb|g.392.peg.1534 or kb|g.392.peg.1303 or kb|g.392.peg.3012 | -
rxn05379_c0: 12-methyl-tetra-decanoyl-ACP:malonyl-[acyl-carrier-protein] C-acyltransferase (decarboxylating) | Malonyl-acyl-carrierprotein- + 12-methyl-tetra-decanoyl-ACP + H+ => ACP + 14-methyl-3-oxo-hexa-decanoyl-ACP + CO2 | cytosol_0 | 2.3.1.0 | (kb|g.392.peg.513 or kb|g.392.peg.4312 or kb|g.392.peg.299 or kb|g.392.peg.2136) and (kb|g.392.peg.4032 or kb|g.392.peg.2486) | -
rxn05380_c0: 14-methyl-3-oxo-hexa-decanoyl-ACP:NADP+ oxidoreductase | 14-methyl-3-oxo-hexa-decanoyl-ACP + NADPH + H+ <=> 14-methyl-3-hydroxy-hexa-decanoyl-ACP + NADP | cytosol_0 | 1.1.1.0 | kb|g.392.peg.985 or kb|g.392.peg.3127 or kb|g.392.peg.2948 or kb|g.392.peg.1337 or kb|g.392.peg.1418 or kb|g.392.peg.2818 or kb|g.392.peg.2950 or kb|g.392.peg.2533 or kb|g.392.peg.6075 or kb|g.392.peg.1252 or kb|g.392.peg.4065 or kb|g.392.peg.2939 or kb|g.392.peg.1536 or kb|g.392.peg.2856 or kb|g.392.peg.1882 | -
rxn05381_c0: 14-methyl-3-hydroxy-hexa-decanoyl-ACP hydro-lyase | 14-methyl-3-hydroxy-hexa-decanoyl-ACP <=> H2O + 14-methyl-trans-hexa-dec-2-enoyl-ACP | cytosol_0 | 4.2.1.0 | kb|g.392.peg.426 | -
rxn05384_c0: 3-methylbutanoyl-ACP:malonyl-[acyl-carrier-protein] C-acyltransferase (decarboxylating) | Malonyl-acyl-carrierprotein- + H+ + isovaleryl-ACP => ACP + 5-methyl-3-oxo-hexanoyl-ACP + CO2 | cytosol_0 | 2.3.1.0 | (kb|g.392.peg.513 or kb|g.392.peg.4312 or kb|g.392.peg.299 or kb|g.392.peg.2136) and (kb|g.392.peg.4032 or kb|g.392.peg.2486) | -
rxn05385_c0: 5-methyl-3-oxo-hexanoyl-ACP:NADP+ oxidoreductase | NADPH + H+ + 5-methyl-3-oxo-hexanoyl-ACP <=> 5-methyl-3-hydroxy-hexanoyl-ACP + NADP | cytosol_0 | 1.1.1.0 | kb|g.392.peg.985 or kb|g.392.peg.3127 or kb|g.392.peg.2948 or kb|g.392.peg.1337 or kb|g.392.peg.1418 or kb|g.392.peg.2818 or kb|g.392.peg.2950 or kb|g.392.peg.2533 or kb|g.392.peg.6075 or kb|g.392.peg.1252 or kb|g.392.peg.4065 or kb|g.392.peg.2939 or kb|g.392.peg.1536 or kb|g.392.peg.2856 or kb|g.392.peg.1882 | -
rxn05386_c0: 5-methyl-3-hydroxy-hexanoyl-ACP hydro-lyase | 5-methyl-3-hydroxy-hexanoyl-ACP <=> 5-methyl-trans-hex-2-enoyl-ACP + H2O | cytosol_0 | 4.2.1.0 | kb|g.392.peg.426 | -
rxn00058_c0: Ferrocytochrome-c:oxygen oxidoreductase | 4 Cytochrome c2+ + 4 H+ + O2 <=> 2 H2O + 4 Cytochrome c3+ | cytosol_0 | 1.9.3.1 | kb|g.392.peg.4735 or kb|g.392.peg.4210 or kb|g.392.peg.2809 or kb|g.392.peg.2667 or kb|g.392.peg.4427 or kb|g.392.peg.4780 or kb|g.392.peg.1779 or kb|g.392.peg.4094 or kb|g.392.peg.4630 or kb|g.392.peg.2660 or kb|g.392.peg.4333 or kb|g.392.peg.1713 or kb|g.392.peg.4154 or kb|g.392.peg.2487 | -
rxn08470_c0: FMNH2-dependent monooxygenase (butanesulfonate) | butanesulfonate + FMNH2 + O2 => FMN + H2O + Butanal + Sulfite | cytosol_0 | 1.14.14.5 | kb|g.392.peg.5677 or kb|g.392.peg.1534 or kb|g.392.peg.1303 or kb|g.392.peg.3012 | -
rxn04132_c0: rxn04132 | 5-Hydroxyisourate + H2O => (R)-Allantoin + CO2 | cytosol_0 | - | unknown gene | -
rxn04133_c0: rxn04133 | 5-Hydroxyisourate + H2O => Allantoin + CO2 | cytosol_0 | - | unknown gene | -
EX_cpd00067_e0: EX H | H+ <=> H_b | extracellular_0 | - | - | -
rxn00953_c0: L-Serine hydro-lyase (adding homocysteine) | Homocysteine + L-Serine <=> Cytidine + H2O | cytosol_0 | 4.2.1.22 | kb|g.392.peg.2693 | -
rxn00950_c0: Cystathionine L-homocysteine-lyase (deaminating) | Cytidine + H2O => NH3 + Pyruvate + Homocysteine | cytosol_0 | 4.4.1.8 | kb|g.392.peg.1275 | -
rxn08615_c0: glycogen synthase (ADPGlc) | ADPglucose + glycogen(n-1) <=> Glycogen + ADP | cytosol_0 | 2.4.1.21 | kb|g.392.peg.2806 | -
rxn05740_c0: cpd00155 phosphorylase | Glycogen + H+ + Phosphate <=> Glucose-1-phosphate + glycogen(n-1) | cytosol_0 | 2.4.1.1 | kb|g.392.peg.5688 | -
rxn06673_c0: Acetyl-CoA:carbon-dioxide ligase (ADP-forming) | Acetyl-CoA + Carboxybiotin-carboxyl-carrier protein => Malonyl-CoA + Holo-[carboxylase] | cytosol_0 | 6.4.1.2 | kb|g.392.peg.3510 and kb|g.392.peg.606 | -
rxn06672_c0: biotin-carboxyl-carrier-protein:carbon-dioxide ligase (ADP-forming) | H2CO3 + ATP + Holo-[carboxylase] <=> Carboxybiotin-carboxyl-carrier protein + ADP + H+ + Phosphate | cytosol_0 | 6.3.4.14 | (kb|g.392.peg.6250 or kb|g.392.peg.3778 or kb|g.392.peg.3199) and (kb|g.392.peg.6035 or kb|g.392.peg.3648 or kb|g.392.peg.2379) and kb|g.392.peg.5642 and kb|g.392.peg.5642 | -
rxn02270_c0: (S)-2-methylbutanoyl-CoA:acceptor 2,3-oxidoreductase | FADH2 + Tiglyl-CoA => FAD + 2-Methylbutyryl-CoA | cytosol_0 | 1.3.99.12 | kb|g.392.peg.2163 or kb|g.392.peg.2606 | -
rxn02268_c0: (S)-2-methylbutanoyl-CoA:oxygen 2,3-oxidoreductase | 2 2-Methylbutyryl-CoA + O2 => 2 H2O + 2 Tiglyl-CoA | cytosol_0 | 1.3.99.2 | kb|g.392.peg.3117 or kb|g.392.peg.2929 or kb|g.392.peg.1602 or kb|g.392.peg.2073 or kb|g.392.peg.4046 or kb|g.392.peg.670 or kb|g.392.peg.2637 | -